Exchange and demand reactions in an organism or community that the file does not name
Subsystem of Ecoli_randomization_0 (ankueken/concordant_complexes), a genome-scale metabolic model of an organism or community that the file does not name. It holds 330 reactions.

Boundary reactions, no compartment, leaves the system: M255; M280; M309; M418; M1244; M1346.
Boundary reactions, no compartment, both ways: M17; M20; M25; M28; M59; M61; M63; M65; M68; M84; M123; M168; M173; M178; M185; M192; M211; M214; M244; M247; M259; M277; M285; M295; M298; M301; M304; M314; M317; M320; M327; M329; M332; M336; M342; M346; M349; M351; M358; M363; M366; M371; M379; M382; M389; M392; M395; M398; M401; M407; M410; M420; M427; M447; M451; M454; M457; M460; M465; M468; M472; M476; M493; M499; M502; M508; M513; M516; M521; M537; M540; M544; M548; M553; M562; M565; M568; M572; M575; M577; M584; M587; M594; M597; M601; M608; M611; M614; M617; M620; M623; M628; M631; M636; M644; M650; M654; M659; M665; M669; M673; M691; M694; M701; M704; M707; M709; M730; M735; M738; M746; M751; M754; M758; M761; M764; M768; M773; M779; M782; M784; M787; M790; M793; M796; M799; M802; M805; M808; M817; M824; M827; M831; M834; M837; M839; M842; M846; M849; M852; M855; M858; M861; M865; M867; M870; M873; M876; M879; M882.
Boundary reactions, no compartment, both ways: M885; M889; M891; M896; M900; M916; M919; M922; M924; M927; M930; M938; M944; M947; M950; M953; M956; M959; M962; M965; M974; M982; M985; M988; M991; M995; M998; M1002; M1005; M1008; M1011; M1013; M1014; M1018; M1022; M1031; M1036; M1047; M1055; M1058; M1066; M1070; M1075; M1078; M1081; M1084; M1094; M1098; M1102; M1110; M1113; M1118; M1121; M1129; M1127; M1136; M1141; M1145; M1149; M1152; M1158; M1162; M1165; M1168; M1171; M1175; M1179; M1182; M1186; M1189; M1193; M1196; M1200; M1203; M1207; M1211; M1213; M1218; M1221; M1224; M1230; M1241; M1262; M1267; M1270; M1278; M1281; M1285; M1288; M1291; M1294; M1296; M1300; M1306; M1309; M1317; M1321; M1325; M1337; M1341; M1364; M1386; M1419; M1422; M1431; M1437; M1441; M1444; M1456; M1458; M1469; M1472; M1484; M1487; M1490; M1494; M1498; M1501; M1504; M1509; M1515; M1522; M1526; M1532; M1540; M1546; M1551; M1554; M1562; M1567; M1570; M1573; M1576; M1579; M1586; M1593; M1603; M1613; M1616; M1619; M1622; M1634; M1641; M1643; M1647; M1650; M1653; M1656; M1666; M1690.
Boundary reactions, no compartment, both ways: M1694; M1697; M1701; M1704; M1707; M1709; M1712; M1714; M1726; M1742; M1745; M1748; M1752; M1758; M1766; M1772; M1775; M1779; M1784; M1788; M1792; M1797; M1801; M1804.